Fatty Acid Metabolism in Isoptericola variabilis 225
Subsystem of EMBL GEMs Isoptericola variabilis 225, a genome-scale metabolic model of Isoptericola variabilis 225. It holds 8 reactions and 2 genes.
The model file names no subsystems; reactions are grouped by the subsystem or pathway that their identifiers have in BiGG, VMH, KEGG or MetaCyc, so a group may be only a fragment of its pathway.

- ATP + 8 CoA + 6 FAD + 7 H2O + Hexadecenoate (n-C16:1) + 7 NAD+ => 8 Acetyl-CoA + AMP + 6 FADH2 + 7 H+ + 7 NADH + Diphosphate in the cytosol. FAO11, no gene assigned.
- Decanoate (n-C10:0) + 3 H+ + Malonyl-CoA + 2 NADPH => CO2 + CoA + Dodecanoate (n-C12:0) + H2O + 2 NADP+ in the cytosol. Fatty acid synthase  n C120 (EC 2.3.1.85), no gene assigned.
- Dodecanoate (n-C12:0) + 3 H+ + Malonyl-CoA + 2 NADPH => CO2 + CoA + H2O + 2 NADP+ + Tetradecanoate (n-C14:0) in the cytosol. Fatty acid synthase  n C140 (EC 2.3.1.85), encoded by WP_013839047.1.
- H+ + Malonyl-CoA => Acetyl-CoA + CO2 in the cytosol. Malonyl-CoA Decarboxylase cytoplasmic (EC 4.1.1.9), encoded by WP_013837807.1.
- H2O + Phosphatidylethanolamine (dihexadecanoyl, n-C16:0) => 2-Acyl-sn-glycero-3-phosphoethanolamine (n-C16:0) + H+ + Hexadecanoate (n-C16:0) in the cytosol. PLIPA1E160 (EC 3.1.1.32), no gene assigned.
- ATP + 8 CoA + 7 FAD + 7 H2O + Hexadecanoate (n-C16:0) + 7 NAD+ => 8 Acetyl-CoA + AMP + 7 FADH2 + 7 H+ + 7 NADH + Diphosphate in the cytosol. Fatty acid oxidation (n-C16:0), no gene assigned.
- H2O + Phosphatidylethanolamine (dioctadecanoyl, n-C18:0) => 2-Acyl-sn-glycero-3-phosphoethanolamine (n-C18:0) + H+ + Octadecanoate (n-C18:0) in the cytosol. PLIPA1E180 (EC 3.1.1.32), no gene assigned.
- ATP + 9 CoA + 8 FAD + 8 H2O + 8 NAD+ + Octadecanoate (n-C18:0) => 9 Acetyl-CoA + AMP + 8 FADH2 + 8 H+ + 8 NADH + Diphosphate in the cytosol. Fatty acid oxidation (octadecanoate), no gene assigned.